Carbon metabolism - Streptomyces griseofuscus
KEGG pathway sgf01200
Organism: Streptomyces griseofuscus (Prokaryotes > Bacteria > Actinomycetota > Streptomyces)
Derived from the reference map by orthology, which does not show that the pathway is active here.
Class: Pathway map

## Pentose phosphate pathway (Pentose phosphate cycle) (module M00004, complete in this genome)
Step 1: beta-D-Glucose 6-phosphate => D-Glucono-1,5-lactone 6-phosphate. beta-D-Glucose 6-phosphate + NADP+ <=> D-Glucono-1,5-lactone 6-phosphate + NADPH + H+ (R02736, EC 1.1.1.363, 1.1.1.49). Catalysed by glucose-6-phosphate 1-dehydrogenase: HEP81_00520, HEP81_01242, HEP81_05849. Alternatively: beta-D-Glucose 6-phosphate + NAD+ <=> D-Glucono-1,5-lactone 6-phosphate + NADH + H+ (R10907, EC 1.1.1.363). Catalysed by glucose-6-phosphate 1-dehydrogenase: HEP81_00520, HEP81_01242, HEP81_05849.
Step 2: D-Glucono-1,5-lactone 6-phosphate => 6-Phospho-D-gluconate. D-Glucono-1,5-lactone 6-phosphate + H2O <=> 6-Phospho-D-gluconate (R02035, EC 3.1.1.31). Catalysed by 6-phosphogluconolactonase: pgl (HEP81_05847); 6-phosphogluconolactonase: HEP81_00753.
Step 3: 6-Phospho-D-gluconate => D-Ribulose 5-phosphate. 6-Phospho-D-gluconate + NADP+ <=> D-Ribulose 5-phosphate + CO2 + NADPH + H+ (R01528, EC 1.1.1.44). Catalysed by 6-phosphogluconate dehydrogenase: gndA (HEP81_00911), gnd (HEP81_01245), HEP81_03889. Alternatively: 6-Phospho-D-gluconate + NAD+ <=> D-Ribulose 5-phosphate + CO2 + NADH + H+ (R10221, EC 1.1.1.343). Catalysed by 6-phosphogluconate dehydrogenase: gndA, gnd, HEP81_03889.
Step 4: D-Ribulose 5-phosphate <=> D-Xylulose 5-phosphate (R01529, EC 5.1.3.1). Catalysed by ribulose-phosphate 3-epimerase: rpe (HEP81_06316).
Step 5: From the product of step 3: D-Ribulose 5-phosphate <=> D-Ribose 5-phosphate. D-Ribose 5-phosphate <=> D-Ribulose 5-phosphate (R01056, EC 5.3.1.6). Catalysed by ribose 5-phosphate isomerase B: HEP81_05153.
Step 6: D-Ribose 5-phosphate + D-Xylulose 5-phosphate <=> Sedoheptulose 7-phosphate + D-Glyceraldehyde 3-phosphate. Sedoheptulose 7-phosphate + D-Glyceraldehyde 3-phosphate <=> D-Ribose 5-phosphate + D-Xylulose 5-phosphate (R01641, EC 2.2.1.1). Catalysed by transketolase: HEP81_01130, HEP81_01240, HEP81_01367, HEP81_01666, HEP81_05851.
Step 7: Sedoheptulose 7-phosphate + D-Glyceraldehyde 3-phosphate <=> D-Erythrose 4-phosphate + D-Fructose 6-phosphate (R08575, EC 2.2.1.2). Catalysed by transaldolase: tal_1 (HEP81_01241), tal_2 (HEP81_05850).
Step 8: D-Erythrose 4-phosphate + D-Xylulose 5-phosphate <=> D-Fructose 6-phosphate + D-Glyceraldehyde 3-phosphate. D-Fructose 6-phosphate + D-Glyceraldehyde 3-phosphate <=> D-Erythrose 4-phosphate + D-Xylulose 5-phosphate (R01067, EC 2.2.1.1). Catalysed by transketolase: HEP81_01130, HEP81_01240, HEP81_01367, HEP81_01666, HEP81_05851.
Step 9: D-Fructose 6-phosphate <=> alpha-D-Glucose 6-phosphate. alpha-D-Glucose 6-phosphate <=> D-Fructose 6-phosphate (R13199, EC 5.3.1.9). Catalysed by glucose-6-phosphate isomerase: HEP81_01244, HEP81_05845.
Step 10: alpha-D-Glucose 6-phosphate <=> beta-D-Glucose 6-phosphate (R02739, EC 5.3.1.9). Catalysed by glucose-6-phosphate isomerase: HEP81_01244, HEP81_05845.

## Glycolysis (Embden-Meyerhof pathway), glucose => pyruvate (module M00001, complete in this genome)
Step 1: alpha-D-Glucose => alpha-D-Glucose 6-phosphate. ATP + alpha-D-Glucose <=> ADP + alpha-D-Glucose 6-phosphate (R01786, EC 2.7.1.2). Catalysed by glucokinase: HEP81_01715, HEP81_04238, HEP81_05641, HEP81_06818. Alternatively: Polyphosphate + alpha-D-Glucose <=> Polyphosphate + alpha-D-Glucose 6-phosphate (R02189, EC 2.7.1.63). Catalysed by polyphosphate glucokinase: HEP81_02948.
Step 2: alpha-D-Glucose 6-phosphate <=> D-Fructose 6-phosphate. Reaction R13199 (HEP81_01244, HEP81_05845), as in step 9 of module M00004.
Step 3: D-Fructose 6-phosphate => D-Fructose 1,6-bisphosphate. ATP + D-Fructose 6-phosphate <=> ADP + D-Fructose 1,6-bisphosphate (R00756, EC 2.7.1.11). Catalysed by ATP-dependent phosphofructokinase / diphosphate-dependent phosphofructokinase: HEP81_02626, HEP81_05648, HEP81_06594.
Step 4: D-Fructose 1,6-bisphosphate <=> Glycerone phosphate + D-Glyceraldehyde 3-phosphate (R01068, EC 4.1.2.13). Catalysed by fructose-bisphosphate aldolase, class II: HEP81_03688, HEP81_06845.
Step 5: Glycerone phosphate <=> D-Glyceraldehyde 3-phosphate. D-Glyceraldehyde 3-phosphate <=> Glycerone phosphate (R01015, EC 5.3.1.1). Catalysed by triosephosphate isomerase (TIM): HEP81_05841.
Step 6: D-Glyceraldehyde 3-phosphate <=> 3-Phospho-D-glyceroyl phosphate. D-Glyceraldehyde 3-phosphate + Orthophosphate + NAD+ <=> 3-Phospho-D-glyceroyl phosphate + NADH + H+ (R01061, EC 1.2.1.12). Catalysed by glyceraldehyde 3-phosphate dehydrogenase (phosphorylating): gap_1 (HEP81_05839), HEP81_07132, gap_2 (HEP81_07443).
Step 7: 3-Phospho-D-glyceroyl phosphate <=> 3-Phospho-D-glycerate. ATP + 3-Phospho-D-glycerate <=> ADP + 3-Phospho-D-glyceroyl phosphate (R01512, EC 2.7.2.3). Catalysed by phosphoglycerate kinase: pgk (HEP81_05840).
Step 8: 3-Phospho-D-glycerate <=> 2-Phospho-D-glycerate. 2-Phospho-D-glycerate <=> 3-Phospho-D-glycerate (R01518, EC 5.4.2.11). Catalysed by 2,3-bisphosphoglycerate-dependent phosphoglycerate mutase: HEP81_04185.
Step 9: 2-Phospho-D-glycerate <=> Phosphoenolpyruvate. 2-Phospho-D-glycerate <=> Phosphoenolpyruvate + H2O (R00658, EC 4.2.1.11). Catalysed by enolase 1/2/3: HEP81_04554.
Step 10: Phosphoenolpyruvate => Pyruvate. ATP + Pyruvate <=> ADP + Phosphoenolpyruvate (R00200, EC 2.7.1.40). Catalysed by pyruvate kinase: pyk_1 (HEP81_02629), pyk_2 (HEP81_05772).

## Citrate cycle (TCA cycle, Krebs cycle) (module M00009, complete in this genome)
Step 1: Acetyl-CoA + Oxaloacetate <=> Citrate. Citrate + CoA <=> Acetyl-CoA + H2O + Oxaloacetate (R00351, EC 2.3.3.1, 2.3.3.5). Catalysed by citrate synthase: gltA (HEP81_00427), HEP81_00432, HEP81_02212, HEP81_02213, HEP81_04313, HEP81_05063; 2-methylcitrate synthase: HEP81_00980.
Step 2: Citrate => Isocitrate. Citrate <=> cis-Aconitate + H2O (R01325, EC 4.2.1.3). Catalysed by aconitate hydratase A / 2-methylisocitrate dehydratase: acnA (HEP81_01981). Then: Isocitrate <=> cis-Aconitate + H2O (R01900, EC 4.2.1.3). Catalysed by aconitate hydratase A / 2-methylisocitrate dehydratase: acnA. Alternatively: Citrate <=> Isocitrate (R01324, EC 4.2.1.3). Catalysed by aconitate hydratase A / 2-methylisocitrate dehydratase: acnA.
Step 3: Isocitrate => 2-Oxoglutarate. Isocitrate + NADP+ <=> Oxalosuccinate + NADPH + H+ (R01899, EC 1.1.1.42). Catalysed by isocitrate dehydrogenase: HEP81_01017. Then: Oxalosuccinate <=> 2-Oxoglutarate + CO2 (R00268, EC 1.1.1.42). Catalysed by isocitrate dehydrogenase: HEP81_01017. Alternatively: Isocitrate + NADP+ <=> 2-Oxoglutarate + CO2 + NADPH + H+ (R00267, EC 1.1.1.42). Catalysed by isocitrate dehydrogenase: HEP81_01017.
Step 4: 2-Oxoglutarate + Enzyme N6-(lipoyl)lysine => [Dihydrolipoyllysine-residue succinyltransferase] S-succinyldihydrolipoyllysine. 2-Oxoglutarate + Thiamin diphosphate <=> 3-Carboxy-1-hydroxypropyl-ThPP + CO2 (R00621, EC 1.2.4.2). Catalysed by multifunctional 2-oxoglutarate metabolism enzyme: kgd (HEP81_02754). Then: 3-Carboxy-1-hydroxypropyl-ThPP + Enzyme N6-(lipoyl)lysine <=> [Dihydrolipoyllysine-residue succinyltransferase] S-succinyldihydrolipoyllysine + Thiamin diphosphate (R03316, EC 1.2.4.2). Catalysed by multifunctional 2-oxoglutarate metabolism enzyme: kgd. Alternatively: 2-Oxoglutarate + Enzyme N6-(lipoyl)lysine <=> [Dihydrolipoyllysine-residue succinyltransferase] S-succinyldihydrolipoyllysine + CO2 (R01700, EC 1.2.4.2). Catalysed by multifunctional 2-oxoglutarate metabolism enzyme: kgd.
Step 5: [Dihydrolipoyllysine-residue succinyltransferase] S-succinyldihydrolipoyllysine => Succinyl-CoA + Enzyme N6-(dihydrolipoyl)lysine. Succinyl-CoA + Enzyme N6-(dihydrolipoyl)lysine <=> CoA + [Dihydrolipoyllysine-residue succinyltransferase] S-succinyldihydrolipoyllysine (R02570, EC 2.3.1.61). Catalysed by multifunctional 2-oxoglutarate metabolism enzyme: kgd.
Step 6: Enzyme N6-(dihydrolipoyl)lysine => Enzyme N6-(lipoyl)lysine. Enzyme N6-(dihydrolipoyl)lysine + NAD+ <=> Enzyme N6-(lipoyl)lysine + NADH + H+ (R07618, EC 1.8.1.4). Catalysed by dihydrolipoyl dehydrogenase: pdhD (HEP81_01684), lpdA_1 (HEP81_01909), lpdA_2 (HEP81_05590).
Alternative to steps 4-5: 2-Oxoglutarate <=> Succinyl-CoA. 2 Reduced ferredoxin + Succinyl-CoA + CO2 + 2 H+ <=> 2 Oxidized ferredoxin + 2-Oxoglutarate + CoA (R01197, EC 1.2.7.11, 1.2.7.3). Catalysed by 2-oxoglutarate/2-oxoacid ferredoxin oxidoreductase subunit alpha: HEP81_03328, HEP81_03581; 2-oxoglutarate/2-oxoacid ferredoxin oxidoreductase subunit beta: HEP81_03329, HEP81_03580.
Step 7: Succinyl-CoA <=> Succinate. ATP + Succinate + CoA <=> ADP + Orthophosphate + Succinyl-CoA (R00405, EC 6.2.1.5). Catalysed by succinyl-CoA synthetase alpha subunit: sucD (HEP81_03150); succinyl-CoA synthetase beta subunit: sucC (HEP81_03151).
Step 8: Succinate <=> Fumarate. Quinone + Succinate <=> Hydroquinone + Fumarate (R02164, EC 1.3.5.1). Catalysed by succinate dehydrogenase flavoprotein subunit: HEP81_00878, HEP81_02925, HEP81_03108; succinate dehydrogenase iron-sulfur subunit: HEP81_00877, HEP81_02926, HEP81_03109; succinate dehydrogenase cytochrome b subunit: HEP81_00879, sdhC (HEP81_03106); succinate dehydrogenase membrane anchor subunit: HEP81_03107.
Step 9: Fumarate <=> (S)-Malate. (S)-Malate <=> Fumarate + H2O (R01082, EC 4.2.1.2). Catalysed by fumarate hydratase, class I: HEP81_02957; fumarate hydratase, class II: fumC (HEP81_02958).
Step 10: (S)-Malate <=> Oxaloacetate. (S)-Malate + NAD+ <=> Oxaloacetate + NADH + H+ (R00342, EC 1.1.1.37). Catalysed by malate dehydrogenase: HEP81_03136.

## Methylcitrate cycle (module M00982, complete in this genome)
Step 1: Oxaloacetate + Propanoyl-CoA <=> 2-Methylcitrate. 2-Methylcitrate + CoA <=> Propanoyl-CoA + Oxaloacetate + H2O (R00931, EC 2.3.3.5). Catalysed by 2-methylcitrate synthase: HEP81_00980.
Step 2: 2-Methylcitrate => 2-Methyl-trans-aconitate. Reaction R11263. No gene is listed for this step.
Step 3: 2-Methyl-trans-aconitate => (Z)-But-2-ene-1,2,3-tricarboxylate. Reaction R11264. No gene is listed for this step.
Alternative to steps 2-3: 2-Methylcitrate => (Z)-But-2-ene-1,2,3-tricarboxylate. 2-Methylcitrate <=> (Z)-But-2-ene-1,2,3-tricarboxylate + H2O (R04424, EC 4.2.1.79). Catalysed by 2-methylcitrate dehydratase: HEP81_00982.
Step 4: (Z)-But-2-ene-1,2,3-tricarboxylate <=> (2S,3R)-3-Hydroxybutane-1,2,3-tricarboxylate. (2S,3R)-3-Hydroxybutane-1,2,3-tricarboxylate <=> (Z)-But-2-ene-1,2,3-tricarboxylate + H2O (R04425, EC 4.2.1.99). Catalysed by aconitate hydratase A / 2-methylisocitrate dehydratase: acnA.
Step 5: (2S,3R)-3-Hydroxybutane-1,2,3-tricarboxylate <=> Succinate. (2S,3R)-3-Hydroxybutane-1,2,3-tricarboxylate <=> Pyruvate + Succinate (R00409, EC 4.1.3.30). Catalysed by isocitrate/methylisocitrate lyase: HEP81_00975; methylisocitrate lyase: prpB (HEP81_00981).
Step 6: Succinate <=> Fumarate. Reaction R02164 (HEP81_00878, HEP81_02925, HEP81_03108, HEP81_00877, HEP81_02926, HEP81_03109, HEP81_00879, sdhC, HEP81_03107), as in step 8 of module M00009.
Step 7: Fumarate <=> (S)-Malate. Reaction R01082 (HEP81_02957, fumC), as in step 9 of module M00009.
Step 8: (S)-Malate <=> Oxaloacetate. Reaction R00342 (HEP81_03136), as in step 10 of module M00009.

## Glyoxylate cycle (module M00012, complete in this genome)
Step 1: Acetyl-CoA + Oxaloacetate <=> Citrate. Reaction R00351 (gltA, HEP81_00432, HEP81_02212, HEP81_02213, HEP81_04313, HEP81_05063, HEP81_00980), as in step 1 of module M00009.
Step 2: Citrate => cis-Aconitate. Reaction R01325 (acnA), as in step 2 of module M00009.
Step 3: cis-Aconitate => Isocitrate. Reaction R01900 (acnA), as in step 2 of module M00009.
Step 4: Isocitrate => Glyoxylate. Isocitrate <=> Succinate + Glyoxylate (R00479, EC 4.1.3.1). Catalysed by isocitrate/methylisocitrate lyase: HEP81_00975.
Step 5: Acetyl-CoA + Glyoxylate <=> (S)-Malate. (S)-Malate + CoA <=> Acetyl-CoA + H2O + Glyoxylate (R00472, EC 2.3.3.9). Catalysed by malate synthase: HEP81_00976, HEP81_01733.
Step 6: (S)-Malate <=> Oxaloacetate. Reaction R00342 (HEP81_03136), as in step 10 of module M00009.

## Glycine cleavage system (module M00621, complete in this genome)
Step 1: Glycine + Lipoylprotein <=> [Protein]-S8-aminomethyldihydrolipoyllysine + CO2 (R03425, EC 1.4.4.2). Catalysed by glycine cleavage system P protein (glycine dehydrogenase): HEP81_06421.
Step 2: [Protein]-S8-aminomethyldihydrolipoyllysine + Tetrahydrofolate <=> Dihydrolipoylprotein + 5,10-Methylenetetrahydrofolate + Ammonia (R04125, EC 2.1.2.10). Catalysed by glycine cleavage system T protein (aminomethyltransferase): gcvT (HEP81_02577).
Step 3: Dihydrolipoylprotein => Lipoylprotein. Dihydrolipoylprotein + NAD+ <=> Lipoylprotein + NADH + H+ (R03815, EC 1.8.1.4). Catalysed by dihydrolipoyl dehydrogenase: pdhD, lpdA_1, lpdA_2.
Step 4: From the substrate of step 2: Glycine + Tetrahydrofolate => Ammonia + 5,10-Methylenetetrahydrofolate. Glycine + Tetrahydrofolate + NAD+ <=> 5,10-Methylenetetrahydrofolate + Ammonia + CO2 + NADH + H+ (R01221, EC 1.4.1.27). Catalysed by glycine cleavage system P protein (glycine dehydrogenase): HEP81_06421; dihydrolipoyl dehydrogenase: pdhD, lpdA_1, lpdA_2; glycine cleavage system T protein (aminomethyltransferase): gcvT; glycine cleavage system H protein: gcvH_1 (HEP81_02578), gcvH_2 (HEP81_06436).

## Serine biosynthesis, glycerate-3P => serine (module M00020, complete in this genome)
Step 1: 3-Phospho-D-glycerate => 3-Phosphonooxypyruvate. 3-Phospho-D-glycerate + NAD+ <=> 3-Phosphonooxypyruvate + NADH + H+ (R01513, EC 1.1.1.95). Catalysed by D-3-phosphoglycerate dehydrogenase / 2-oxoglutarate reductase: HEP81_01787, HEP81_02529, HEP81_03578, HEP81_05141.
Step 2: 3-Phosphonooxypyruvate => O-Phospho-L-serine. O-Phospho-L-serine + 2-Oxoglutarate <=> 3-Phosphonooxypyruvate + L-Glutamate (R04173, EC 2.6.1.52). Catalysed by phosphoserine aminotransferase: serC (HEP81_04298).
Step 3: O-Phospho-L-serine => L-Serine. O-Phospho-L-serine + H2O <=> L-Serine + Orthophosphate (R00582, EC 3.1.3.3). Catalysed by phosphoserine phosphatase: serB (HEP81_05965).

## Propanoyl-CoA metabolism, propanoyl-CoA => succinyl-CoA (module M00741, complete in this genome)
Step 1: Propanoyl-CoA => (S)-Methylmalonyl-CoA. ATP + Propanoyl-CoA + HCO3- <=> ADP + Orthophosphate + (S)-Methylmalonyl-CoA (R01859, EC 6.4.1.3). Catalysed by acetyl-CoA/propionyl-CoA/long-chain acyl-CoA carboxylase, biotin carboxylase, biotin carboxyl carrier protein: HEP81_03050; propionyl-CoA/long-chain acyl-CoA carboxylase carboxyl transferase subunit: HEP81_03046; acyl-CoA carboxylase epsilon subunit: HEP81_03047.
Step 2: (S)-Methylmalonyl-CoA => (R)-Methylmalonyl-CoA. (R)-Methylmalonyl-CoA <=> (S)-Methylmalonyl-CoA (R02765, EC 5.1.99.1). Catalysed by methylmalonyl-CoA/ethylmalonyl-CoA epimerase: mce (HEP81_02649).
Step 3: (R)-Methylmalonyl-CoA <=> Succinyl-CoA (R00833, EC 5.4.99.2). Catalysed by methylmalonyl-CoA mutase: HEP81_02126, HEP81_02127; methylmalonyl-CoA mutase, N-terminal domain: HEP81_03095.

## Phosphate acetyltransferase-acetate kinase pathway, acetyl-CoA => acetate (module M00579, complete in this genome)
Step 1: Acetyl-CoA <=> Acetyl phosphate. Acetyl-CoA + Orthophosphate <=> CoA + Acetyl phosphate (R00230, EC 2.3.1.8). Catalysed by phosphate acetyltransferase: HEP81_02627.
Step 2: Acetyl phosphate <=> Acetate. ATP + Acetate <=> ADP + Acetyl phosphate (R00315, EC 2.7.2.1). Catalysed by acetate kinase: HEP81_02628.

## Reductive pentose phosphate cycle (Calvin cycle) (module M00165, partly present)
Step 1: CO2 + D-Ribulose 1,5-bisphosphate => 3-Phospho-D-glycerate. Reaction R00024. No gene is listed for this step.
Step 2: 3-Phospho-D-glycerate <=> 3-Phospho-D-glyceroyl phosphate. Reaction R01512 (pgk), as in step 7 of module M00001.
Step 3: 3-Phospho-D-glyceroyl phosphate <=> D-Glyceraldehyde 3-phosphate. Reaction R01061 (gap_1, HEP81_07132, gap_2), as in step 6 of module M00001.
Step 4: D-Glyceraldehyde 3-phosphate <=> Glycerone phosphate. Reaction R01015 (HEP81_05841), as in step 5 of module M00001.
Step 5: D-Glyceraldehyde 3-phosphate + Glycerone phosphate <=> D-Fructose 1,6-bisphosphate. Reaction R01068 (HEP81_03688, HEP81_06845), as in step 4 of module M00001.
Step 6: D-Fructose 1,6-bisphosphate => D-Fructose 6-phosphate. D-Fructose 1,6-bisphosphate + H2O <=> D-Fructose 6-phosphate + Orthophosphate (R00762, EC 3.1.3.11). Catalysed by fructose-1,6-bisphosphatase II: glpX (HEP81_02954).
Step 7: D-Fructose 6-phosphate + D-Glyceraldehyde 3-phosphate <=> D-Erythrose 4-phosphate + D-Xylulose 5-phosphate. Reaction R01067 (HEP81_01130, HEP81_01240, HEP81_01367, HEP81_01666, HEP81_05851), as in step 8 of module M00004.
Step 8: D-Erythrose 4-phosphate + Glycerone phosphate => Sedoheptulose 1,7-bisphosphate. Sedoheptulose 1,7-bisphosphate <=> Glycerone phosphate + D-Erythrose 4-phosphate (R01829, EC 4.1.2.13). Catalysed by fructose-bisphosphate aldolase, class II: HEP81_03688, HEP81_06845.
Step 9: From the product of step 7: D-Erythrose 4-phosphate + D-Fructose 6-phosphate <=> Sedoheptulose 7-phosphate + D-Glyceraldehyde 3-phosphate. Reaction R08575 (tal_1, tal_2), as in step 7 of module M00004.
Step 10: From the product of step 8: Sedoheptulose 1,7-bisphosphate => Sedoheptulose 7-phosphate. Reaction R01845. No gene is listed for this step.
Step 11: Sedoheptulose 7-phosphate + D-Glyceraldehyde 3-phosphate <=> D-Ribose 5-phosphate + D-Xylulose 5-phosphate. Reaction R01641 (HEP81_01130, HEP81_01240, HEP81_01367, HEP81_01666, HEP81_05851), as in step 6 of module M00004.
Step 12: D-Ribose 5-phosphate <=> D-Ribulose 5-phosphate. Reaction R01056 (HEP81_05153), as in step 5 of module M00004.
Step 13: From the product of step 11: D-Xylulose 5-phosphate <=> D-Ribulose 5-phosphate. Reaction R01529 (rpe), as in step 4 of module M00004.
Step 14: D-Ribulose 5-phosphate => D-Ribulose 1,5-bisphosphate. Reaction R01523. No gene is listed for this step.

## Reductive citrate cycle (Arnon-Buchanan cycle) (module M00173, partly present)
Step 1: Acetyl-CoA <=> Pyruvate. 2 Reduced ferredoxin + Acetyl-CoA + CO2 + 2 H+ <=> 2 Oxidized ferredoxin + Pyruvate + CoA (R01196, EC 1.2.7.11). Catalysed by 2-oxoglutarate/2-oxoacid ferredoxin oxidoreductase subunit alpha: HEP81_03328, HEP81_03581; 2-oxoglutarate/2-oxoacid ferredoxin oxidoreductase subunit beta: HEP81_03329, HEP81_03580.
Step 2: Pyruvate => Phosphoenolpyruvate. ATP + Pyruvate + Orthophosphate <=> AMP + Phosphoenolpyruvate + Diphosphate (R00206, EC 2.7.9.1). Catalysed by pyruvate, orthophosphate dikinase: HEP81_05292.
Step 3: Phosphoenolpyruvate => Oxaloacetate. Orthophosphate + Oxaloacetate <=> H2O + Phosphoenolpyruvate + CO2 (R00345, EC 4.1.1.31). Catalysed by phosphoenolpyruvate carboxylase: HEP81_04523.
Alternative to steps 2-3: Pyruvate => Oxaloacetate. ATP + Pyruvate + HCO3- <=> ADP + Orthophosphate + Oxaloacetate (R00344, EC 6.4.1.1). Catalysed by pyruvate carboxylase: HEP81_00572.
Step 4: Oxaloacetate <=> (S)-Malate. Reaction R00342 (HEP81_03136), as in step 10 of module M00009.
Step 5: (S)-Malate <=> Fumarate. Reaction R01082 (HEP81_02957, fumC), as in step 9 of module M00009.
Step 6: Fumarate <=> Succinate. Reaction R02164 (HEP81_00878, HEP81_02925, HEP81_03108, HEP81_00877, HEP81_02926, HEP81_03109, HEP81_00879, sdhC, HEP81_03107), as in step 8 of module M00009.
Step 7: Succinate <=> Succinyl-CoA. Reaction R00405 (sucD, sucC), as in step 7 of module M00009.
Step 8: Succinyl-CoA <=> 2-Oxoglutarate. Reaction R01197 (HEP81_03328, HEP81_03581, HEP81_03329, HEP81_03580), as in the alternative to steps 4-5 of module M00009.
Step 9: 2-Oxoglutarate <=> Isocitrate. Reaction R00267 (HEP81_01017), as in step 3 of module M00009.
Step 10: Isocitrate => cis-Aconitate. Reaction R01900 (acnA), as in step 2 of module M00009.
Step 11: cis-Aconitate => Citrate. Reaction R01325 (acnA), as in step 2 of module M00009.
Step 12: Citrate => (3S)-Citryl-CoA. Reaction R01322. No gene is listed for this step.
Step 13: (3S)-Citryl-CoA => Oxaloacetate + Acetyl-CoA. Reaction R00354. No gene is listed for this step.

## Semi-phosphorylative Entner-Doudoroff pathway, gluconate => glycerate-3P (module M00308, partly present)
Step 1: D-Gluconic acid => 2-Dehydro-3-deoxy-D-gluconate. Reaction R01538. No gene is listed for this step.
Step 2: 2-Dehydro-3-deoxy-D-gluconate => 2-Dehydro-3-deoxy-6-phospho-D-gluconate. ATP + 2-Dehydro-3-deoxy-D-gluconate <=> ADP + 2-Dehydro-3-deoxy-6-phospho-D-gluconate (R01541, EC 2.7.1.45). Catalysed by 2-dehydro-3-deoxygluconokinase: HEP81_03000.
Step 3: 2-Dehydro-3-deoxy-6-phospho-D-gluconate <=> D-Glyceraldehyde 3-phosphate + Pyruvate (R05605, EC 4.1.2.14). Catalysed by 2-dehydro-3-deoxyphosphogluconate aldolase / (4S)-4-hydroxy-2-oxoglutarate aldolase: eda (HEP81_05455).
Step 4: D-Glyceraldehyde 3-phosphate <=> 3-Phospho-D-glyceroyl phosphate. Reaction R01061 (gap_1, HEP81_07132, gap_2), as in step 6 of module M00001.
Step 5: 3-Phospho-D-glyceroyl phosphate <=> 3-Phospho-D-glycerate. Reaction R01512 (pgk), as in step 7 of module M00001.

## Further reactions
Acetyl-CoA => Malonyl-CoA. ATP + Acetyl-CoA + HCO3- <=> ADP + Orthophosphate + Malonyl-CoA (R00742, EC 6.4.1.2). Catalysed by acetyl-CoA/propionyl-CoA/long-chain acyl-CoA carboxylase, biotin carboxylase, biotin carboxyl carrier protein: HEP81_03050.
3-Hydroxypropionyl-CoA => Propenoyl-CoA. 3-Hydroxypropionyl-CoA <=> Propenoyl-CoA + H2O (R03045, EC 4.2.1.17). Catalysed by 3-hydroxyacyl-CoA dehydrogenase / enoyl-CoA hydratase / 3-hydroxybutyryl-CoA epimerase: HEP81_01199.
Succinate semialdehyde <=> 4-Hydroxybutanoic acid. 4-Hydroxybutanoic acid + NADP+ <=> Succinate semialdehyde + H+ + NADPH (R09281, EC 1.1.1.-). Catalysed by succinate semialdehyde reductase (NADPH): HEP81_01772.
Crotonoyl-CoA <=> (S)-3-Hydroxybutanoyl-CoA. (S)-3-Hydroxybutanoyl-CoA <=> Crotonoyl-CoA + H2O (R03026, EC 4.2.1.17). Catalysed by 3-hydroxyacyl-CoA dehydrogenase / enoyl-CoA hydratase / 3-hydroxybutyryl-CoA epimerase: HEP81_01199.
(S)-3-Hydroxybutanoyl-CoA <=> Acetoacetyl-CoA. (S)-3-Hydroxybutanoyl-CoA + NAD+ <=> Acetoacetyl-CoA + NADH + H+ (R01975, EC 1.1.1.35). Catalysed by 3-hydroxyacyl-CoA dehydrogenase / enoyl-CoA hydratase / 3-hydroxybutyryl-CoA epimerase: HEP81_01199.
Acetoacetyl-CoA <=> Acetyl-CoA. 2 Acetyl-CoA <=> CoA + Acetoacetyl-CoA (R00238, EC 2.3.1.16, 2.3.1.9). Catalysed by acetyl-CoA C-acetyltransferase: HEP81_01200, HEP81_02648, HEP81_04721, HEP81_05414, HEP81_05755, HEP81_07001.
Crotonoyl-CoA => (2S)-Ethylmalonyl-CoA. (2S)-Ethylmalonyl-CoA + NADP+ <=> Crotonoyl-CoA + CO2 + NADPH + H+ (R09291, EC 1.3.1.85). Catalysed by crotonyl-CoA carboxylase/reductase: ccrA_2 (HEP81_07556).
(2S)-Ethylmalonyl-CoA <=> (2R)-Ethylmalonyl-CoA (R09979, EC 5.1.99.1). Catalysed by methylmalonyl-CoA/ethylmalonyl-CoA epimerase: mce.
(2R)-Ethylmalonyl-CoA <=> (2S)-Methylsuccinyl-CoA (R09292, EC 5.4.99.63). Catalysed by ethylmalonyl-CoA mutase: HEP81_01392.
Hydrogen peroxide => Oxygen. 2 Hydrogen peroxide <=> Oxygen + 2 H2O (R00009, EC 1.11.1.6). Catalysed by catalase: HEP81_00560, HEP81_00941, HEP81_01819, HEP81_02811.
Glycine => L-Serine. 5,10-Methylenetetrahydrofolate + Glycine + H2O <=> Tetrahydrofolate + L-Serine (R00945, EC 2.1.2.1). Catalysed by glycine hydroxymethyltransferase: HEP81_02579, HEP81_02683, HEP81_03121.
(S)-Malate <=> Pyruvate. (S)-Malate + NAD+ <=> Pyruvate + CO2 + NADH + H+ (R00214, EC 1.1.1.38). Catalysed by malate dehydrogenase (oxaloacetate-decarboxylating): HEP81_02759, HEP81_04875.
Acetate => Acetyl-CoA. ATP + Acetate + CoA <=> AMP + Diphosphate + Acetyl-CoA (R00235, EC 6.2.1.1). Catalysed by acetyl-CoA synthetase: HEP81_01069, HEP81_01824, HEP81_03618, HEP81_07407.
10-Formyltetrahydrofolate => 5,10-Methenyltetrahydrofolate. 5,10-Methenyltetrahydrofolate + H2O <=> 10-Formyltetrahydrofolate + H+ (R01655, EC 3.5.4.9). Catalysed by methylenetetrahydrofolate dehydrogenase (NADP+) / methenyltetrahydrofolate cyclohydrolase: HEP81_00651, HEP81_03139.
5,10-Methenyltetrahydrofolate => 5,10-Methylenetetrahydrofolate. 5,10-Methylenetetrahydrofolate + NADP+ <=> 5,10-Methenyltetrahydrofolate + NADPH (R01220, EC 1.5.1.5). Catalysed by methylenetetrahydrofolate dehydrogenase (NADP+) / methenyltetrahydrofolate cyclohydrolase: HEP81_00651, HEP81_03139.
5,10-Methylenetetrahydrofolate => 5-Methyltetrahydrofolate. 5-Methyltetrahydrofolate + NAD+ <=> 5,10-Methylenetetrahydrofolate + NADH + H+ (R07168, EC 1.5.1.54). Catalysed by methylenetetrahydrofolate reductase (NADH): HEP81_01403, HEP81_05663, HEP81_07925.
Propanoyl-CoA => Propenoyl-CoA. Electron-transferring flavoprotein + Propanoyl-CoA <=> Reduced electron-transferring flavoprotein + Propenoyl-CoA (R04432, EC 1.3.8.1). Catalysed by butyryl-CoA dehydrogenase: HEP81_01650.
Propanoyl-CoA => Propenoyl-CoA. Propanoyl-CoA + Oxygen <=> Propenoyl-CoA + Hydrogen peroxide (R12356, EC 1.3.3.6). Catalysed by acyl-CoA oxidase: HEP81_02291, HEP81_07687.
3-Oxopropanoate => Acetyl-CoA. 3-Oxopropanoate + CoA + NAD+ <=> Acetyl-CoA + CO2 + NADH + H+ (R00705, EC 1.2.1.18, 1.2.1.27). Catalysed by malonate-semialdehyde dehydrogenase (acetylating) / methylmalonate-semialdehyde dehydrogenase: mmsA (HEP81_05073).
3-Oxopropanoate => Acetyl-CoA. 3-Oxopropanoate + CoA + NADP+ <=> Acetyl-CoA + CO2 + NADPH + H+ (R00706, EC 1.2.1.18). Catalysed by malonate-semialdehyde dehydrogenase (acetylating) / methylmalonate-semialdehyde dehydrogenase: mmsA.
O-Acetyl-L-serine + Hydrogen sulfide => L-Cysteine. O-Acetyl-L-serine + Hydrogen sulfide <=> L-Cysteine + Acetate (R00897, EC 2.5.1.47). Catalysed by cysteine synthase: HEP81_06857.
D-Ribose 5-phosphate <=> 5-Phospho-alpha-D-ribose 1-diphosphate. ATP + D-Ribose 5-phosphate <=> AMP + 5-Phospho-alpha-D-ribose 1-diphosphate (R01049, EC 2.7.6.1). Catalysed by ribose-phosphate pyrophosphokinase: HEP81_00733, HEP81_04527.
2-Oxoglutarate <=> L-Glutamate. L-Glutamate + NADP+ + H2O <=> 2-Oxoglutarate + Ammonia + NADPH + H+ (R00248, EC 1.4.1.3). Catalysed by glutamate dehydrogenase (NAD(P)+): HEP81_01145.
L-Glutamate => L-threo-3-Methylaspartate. L-threo-3-Methylaspartate <=> L-Glutamate (R00262, EC 5.4.99.1). Catalysed by methylaspartate mutase sigma subunit: glmS_1 (HEP81_01704), HEP81_01746, HEP81_06676; methylaspartate mutase epsilon subunit: HEP81_01701, HEP81_01745, HEP81_06675.
Pyruvate => Acetyl-CoA. Pyruvate + CoA + NAD+ <=> Acetyl-CoA + CO2 + NADH + H+ (R00209, EC 1.2.1.104). Catalysed by pyruvate dehydrogenase E1 component: aceE_1 (HEP81_05372), aceE_2 (HEP81_05587); dihydrolipoyl dehydrogenase: pdhD, lpdA_1, lpdA_2; pyruvate dehydrogenase E2 component (dihydrolipoyllysine-residue acetyltransferase): sucB (HEP81_05589).
Butanoyl-CoA => Crotonoyl-CoA. Butanoyl-CoA + FAD <=> FADH2 + Crotonoyl-CoA (R01175, EC 1.3.3.6, 1.3.8.1). Catalysed by acyl-CoA oxidase: HEP81_02291, HEP81_07687; butyryl-CoA dehydrogenase: HEP81_01650.
Crotonoyl-CoA => Butanoyl-CoA. Butanoyl-CoA + NADP+ <=> Crotonoyl-CoA + NADPH + H+ (R09738, EC 1.3.1.86). Catalysed by crotonyl-CoA reductase: ccrA_1 (HEP81_01391).
(S)-3-Hydroxybutanoyl-CoA <=> Acetoacetyl-CoA. (S)-3-Hydroxybutanoyl-CoA + NADP+ <=> Acetoacetyl-CoA + NADPH + H+ (R01976, EC 1.1.1.157). Catalysed by 3-hydroxybutyryl-CoA dehydrogenase: HEP81_00977, HEP81_01389, HEP81_02662, HEP81_03642, HEP81_03830, HEP81_06183.
2-Oxoglutarate => Succinyl-CoA. 2-Oxoglutarate + CoA + NAD+ <=> Succinyl-CoA + CO2 + NADH + H+ (R08549, EC 1.2.1.105). Catalysed by dihydrolipoyl dehydrogenase: pdhD, lpdA_1, lpdA_2; multifunctional 2-oxoglutarate metabolism enzyme: kgd.
alpha-D-Glucose 6-phosphate <=> beta-D-Fructose 6-phosphate (R02740, EC 5.3.1.9). Catalysed by glucose-6-phosphate isomerase: HEP81_01244, HEP81_05845.
L-Serine => Ammonia + Pyruvate. L-Serine <=> Pyruvate + Ammonia (R00220, EC 4.3.1.17, 4.3.1.19). Catalysed by L-serine dehydratase: HEP81_02580; threonine dehydratase: HEP81_03020, HEP81_07048.
Formate => CO2. Formate + NAD+ <=> H+ + CO2 + NADH (R00519, EC 1.17.1.9). Catalysed by formate dehydrogenase major subunit: HEP81_07140, HEP81_07141; formate dehydrogenase iron-sulfur subunit: HEP81_07143; formate dehydrogenase subunit gamma: HEP81_06091.
D-Gluconic acid => 6-Phospho-D-gluconate. ATP + D-Gluconic acid <=> ADP + 6-Phospho-D-gluconate (R01737, EC 2.7.1.12). Catalysed by gluconokinase: HEP81_00521, HEP81_06093.
Formaldehyde => Formate. Formaldehyde + NAD+ + H2O <=> Formate + NADH + H+ (R00604, EC 1.2.1.46). Catalysed by glutathione-independent formaldehyde dehydrogenase: HEP81_00758, HEP81_06957.
Formaldehyde => Formate. S-(Hydroxymethyl)glutathione + NAD+ <=> S-Formylglutathione + NADH + H+ (R06983, EC 1.1.1.284). Catalysed by S-(hydroxymethyl)glutathione dehydrogenase / alcohol dehydrogenase: HEP81_05449, HEP81_06067.

## Modules complete in this genome
Serine biosynthesis, glycerate-3P => serine (M00020)
Citrate cycle, first carbon oxidation, oxaloacetate => 2-oxoglutarate (M00010)
Citrate cycle, second carbon oxidation, 2-oxoglutarate => oxaloacetate (M00011)
Glyoxylate cycle (M00012)
Glycolysis, core module involving three-carbon compounds (M00002)
Pentose phosphate pathway (Pentose phosphate cycle) (M00004)
PRPP biosynthesis, ribose-5P => PRPP (M00005)
Pentose phosphate pathway, oxidative phase, glucose-6P => ribulose-5P (M00006)
Glycolysis (Embden-Meyerhof pathway), glucose => pyruvate (M00001)
Pentose phosphate pathway, non-oxidative phase, fructose-6P => ribose-5P (M00007)
Citrate cycle (TCA cycle, Krebs cycle) (M00009)
Propanoyl-CoA metabolism, propanoyl-CoA => succinyl-CoA (M00741)
Glycine cleavage system (M00621)
Phosphate acetyltransferase-acetate kinase pathway, acetyl-CoA => acetate (M00579)
CAM (Crassulacean acid metabolism), dark (M00168)
Pyruvate oxidation, pyruvate => acetyl-CoA (M00307)
Methylcitrate cycle (M00982)
